Transport, extracellular in Cronobacter sakazakii ATCC BAA-894 (part 1 of 2)
Subsystem of AGORA 1.03 Cronobacter sakazakii ATCC BAA-894, a genome-scale metabolic model of Cronobacter sakazakii ATCC BAA-894. It holds 210 reactions and 205 genes.

reaction | equation | compartment | EC | gene rule | PMID
S-Propane-1,2-diol facilitated transport | (S)-propane-1,2-diol [extracellular space] ⇌ (S)-propane-1,2-diol [cytosol] | several | - | - | -
meso-2,6-Diaminoheptanedioate transport via proton symport, reversible | meso-2,6-Diaminoheptanedioate [extracellular space] + proton [extracellular space] ⇌ meso-2,6-Diaminoheptanedioate [cytosol] + proton [cytosol] | several | - | - | -
2-Hydroxyphenylacetate transport in via proton symport reversible | 2-Hydroxyphenylacetate [extracellular space] + proton [extracellular space] ⇌ 2-Hydroxyphenylacetate [cytosol] + proton [cytosol] | several | - | - | -
L-Dopa transport in via proton symport | L-dopa [extracellular space] + proton [extracellular space] → L-dopa [cytosol] + proton [cytosol] | several | - | - | -
3-Methyl-2-oxopentanoate transport via proton symport reversible | 3-methyl-2-oxopentanoate [extracellular space] + proton [extracellular space] ⇌ 3-methyl-2-oxopentanoate [cytosol] + proton [cytosol] | several | - | - | -
4-aminobenzoic acid transport via proton symport | 4-Aminobenzoate [extracellular space] + proton [extracellular space] → 4-Aminobenzoate [cytosol] + proton [cytosol] | several | - | - | -
4-Hydroxybenzoate transport via proton symport | 4-hydroxybenzoate [extracellular space] + proton [extracellular space] ⇌ 4-hydroxybenzoate [cytosol] + proton [cytosol] | several | - | - | -
L-Dopa transport in via proton symport | 5-hydroxy-L-tryptophan [extracellular space] + proton [extracellular space] → 5-hydroxy-L-tryptophan [cytosol] + proton [cytosol] | several | - | - | -
Transport of 5-S-Methyl-5-Thioadenosine | 5-Methylthioadenosine [extracellular space] ⇌ 5-Methylthioadenosine [cytosol] | several | - | - | -
Acetaldehyde Reversible Transport | acetaldehyde [extracellular space] ⇌ acetaldehyde [cytosol] | several | - | - | -
acgam[c] transport via proton symport | N-acetyl-D-glucosamine [extracellular space] + proton [extracellular space] ⇌ N-acetyl-D-glucosamine [cytosol] + proton [cytosol] | several | - | - | -
N-Acetyl-D-glucosamine transport via PEP:Pyr PTS | N-acetyl-D-glucosamine [extracellular space] + Phosphoenolpyruvate [cytosol] → N-acetyl-D-glucosamine 6-phosphate(2-) [cytosol] + pyruvate [cytosol] | several | - | unknown gene and g.683.peg.1613 and g.683.peg.3368 and g.683.peg.1613 | -
Transport of Pyruvate Reversible via Proton Symport | proton [extracellular space] + pyruvate [extracellular space] ⇌ proton [cytosol] + pyruvate [cytosol] | several | - | - | -
N-acetylneuraminic acid uptake via ABC transporter | N-acetylneuraminate [extracellular space] + ATP [cytosol] + Water [cytosol] → N-acetylneuraminate [cytosol] + ADP [cytosol] + proton [cytosol] + hydrogenphosphate [cytosol] | several | - | - | -
R acetoin diffusion | (R)-Acetoin [extracellular space] ⇌ (R)-Acetoin [cytosol] | several | - | - | -
Acetate Reversible Transport via Proton Symport | acetate [extracellular space] + proton [extracellular space] ⇌ acetate [cytosol] + proton [cytosol] | several | - | - | -
Adenosylcobalamin transport via ABC system | Adenosylcobalamin [extracellular space] + ATP [cytosol] + Water [cytosol] → Adenosylcobalamin [cytosol] + ADP [cytosol] + proton [cytosol] + hydrogenphosphate [cytosol] | several | - | g.683.peg.2371 and g.683.peg.86 and g.683.peg.690 | -
2-oxoglutarate reversible transport via symport | 2-Oxoglutarate [extracellular space] + proton [extracellular space] ⇌ 2-Oxoglutarate [cytosol] + proton [cytosol] | several | - | g.683.peg.3120 | -
L-alanyl-L-aspartate transport via ABC system | L-alanyl-L-aspartate [extracellular space] + ATP [cytosol] + Water [cytosol] → ADP [cytosol] + L-alanyl-L-aspartate [cytosol] + proton [cytosol] + hydrogenphosphate [cytosol] | several | - | g.683.peg.967 or g.683.peg.859 or (g.683.peg.596 or g.683.peg.912) or (g.683.peg.880 or g.683.peg.3328) or g.683.peg.563 | -
L-alanyl-L-glutamine transport via ABC system | L-alanyl-L-glutamine [extracellular space] + ATP [cytosol] + Water [cytosol] → ADP [cytosol] + L-alanyl-L-glutamine [cytosol] + proton [cytosol] + hydrogenphosphate [cytosol] | several | - | g.683.peg.967 or g.683.peg.859 or (g.683.peg.596 or g.683.peg.912) or (g.683.peg.3328 or g.683.peg.880) or g.683.peg.563 | -
L-alanyl-L-glutamate transport via ABC system | L-alanyl-L-glutamate [extracellular space] + ATP [cytosol] + Water [cytosol] → ADP [cytosol] + L-alanyl-L-glutamate [cytosol] + proton [cytosol] + hydrogenphosphate [cytosol] | several | - | g.683.peg.967 or g.683.peg.859 or (g.683.peg.596 or g.683.peg.912) or (g.683.peg.3328 or g.683.peg.880) or g.683.peg.563 | -
L-alanylglycine transport via ABC system | L-alanylglycine [extracellular space] + ATP [cytosol] + Water [cytosol] → ADP [cytosol] + L-alanylglycine [cytosol] + proton [cytosol] + hydrogenphosphate [cytosol] | several | - | g.683.peg.967 or g.683.peg.859 or (g.683.peg.912 or g.683.peg.596) or (g.683.peg.880 or g.683.peg.3328) or g.683.peg.563 | -
L-alanyl-L-histidine transport via ABC system | L-alanyl-L-histidine [extracellular space] + ATP [cytosol] + Water [cytosol] → ADP [cytosol] + L-alanyl-L-histidine [cytosol] + proton [cytosol] + hydrogenphosphate [cytosol] | several | - | g.683.peg.967 or g.683.peg.859 or (g.683.peg.596 or g.683.peg.912) or (g.683.peg.880 or g.683.peg.3328) or g.683.peg.563 | -
L-alanyl-L-leucine transport via ABC system | L-alanyl-L-leucine [extracellular space] + ATP [cytosol] + Water [cytosol] → ADP [cytosol] + L-alanyl-L-leucine [cytosol] + proton [cytosol] + hydrogenphosphate [cytosol] | several | - | g.683.peg.967 or g.683.peg.859 or (g.683.peg.596 or g.683.peg.912) or (g.683.peg.880 or g.683.peg.3328) or g.683.peg.563 | -
L-alanyl-L-threonine transport via ABC system | L-alanyl-L-threonine [extracellular space] + ATP [cytosol] + Water [cytosol] → ADP [cytosol] + L-alanyl-L-threonine [cytosol] + proton [cytosol] + hydrogenphosphate [cytosol] | several | - | g.683.peg.967 or g.683.peg.859 or (g.683.peg.912 or g.683.peg.596) or (g.683.peg.3328 or g.683.peg.880) or g.683.peg.563 | -
L-Alanine Reversible Transport via Proton Symport | L-alanine [extracellular space] + proton [extracellular space] ⇌ L-alanine [cytosol] + proton [cytosol] | several | - | g.683.peg.2342 | -
arbutin transport via PEP:Pyr PTS | Arbutin [extracellular space] + Phosphoenolpyruvate [cytosol] → Arbutin 6-phosphate [cytosol] + pyruvate [cytosol] | several | - | (g.683.peg.1031 or g.683.peg.3144) and unknown gene and (g.683.peg.1031 or g.683.peg.3144) and g.683.peg.3368 and (g.683.peg.3144 or g.683.peg.1031) | -
L-arabinose transport via ABC system | L-arabinose [extracellular space] + ATP [cytosol] + Water [cytosol] → ADP [cytosol] + L-arabinose [cytosol] + proton [cytosol] + hydrogenphosphate [cytosol] | several | 3.6.3.17 | g.683.peg.814 or g.683.peg.877 or g.683.peg.809 or g.683.peg.72 | -
L-arabinose transport via proton symport | L-arabinose [extracellular space] + proton [extracellular space] ⇌ L-arabinose [cytosol] + proton [cytosol] | several | - | g.683.peg.1219 or g.683.peg.2915 | -
L-arginine transport via ABC system | L-argininium(1+) [extracellular space] + ATP [cytosol] + Water [cytosol] → ADP [cytosol] + L-argininium(1+) [cytosol] + proton [cytosol] + hydrogenphosphate [cytosol] | several | 3.6.3.21 | g.683.peg.1220 or g.683.peg.1416 or g.683.peg.1968 or g.683.peg.1526 | -
Y+Lat2 Utilized Transport | L-argininium(1+) [extracellular space] + Ornithine [cytosol] ⇌ L-argininium(1+) [cytosol] + Ornithine [extracellular space] | several | - | g.683.peg.576 or g.683.peg.2229 | -
putrescine/ornithine antiporter | Ornithine [cytosol] + Putrescine [extracellular space] ⇌ Ornithine [extracellular space] + Putrescine [cytosol] | several | - | g.683.peg.1790 | -
putrescine excretion (cytosol to extracellular) | Putrescine [cytosol] → Putrescine [extracellular space] | several | - | - | -
Putrescine-ABC transport | ATP [cytosol] + Water [cytosol] + Putrescine [extracellular space] → ADP [cytosol] + proton [cytosol] + hydrogenphosphate [cytosol] + Putrescine [cytosol] | several | 3.6.3.31 | g.683.peg.1281 and g.683.peg.1213 and unknown genes and g.683.peg.1064 and unknown gene | -
putrescine transport in via proton symport | proton [extracellular space] + Putrescine [extracellular space] → proton [cytosol] + Putrescine [cytosol] | several | - | g.683.peg.1790 | -
L arginine transport in via proton symport | L-argininium(1+) [extracellular space] + proton [extracellular space] → L-argininium(1+) [cytosol] + proton [cytosol] | several | - | - | -
L-asparagine reversible transport via proton symport | L-asparagine [extracellular space] + proton [extracellular space] ⇌ L-asparagine [cytosol] + proton [cytosol] | several | - | - | -
arsenite transport via diffusion | arsenite [extracellular space] ⇌ arsenite [cytosol] | several | - | g.683.peg.3497 | -
Arsenate transport via permease | arsenate [extracellular space] ⇌ arsenate [cytosol] | several | - | g.683.peg.3497 | -
Calcium transport via proton antiport, irreversible | calcium(2+) [extracellular space] + proton [cytosol] → calcium(2+) [cytosol] + proton [extracellular space] | several | - | g.683.peg.407 | -
Cob(1)alamin transport via ABC system | ATP [cytosol] + Cob(I)alamin [extracellular space] + Water [cytosol] → ADP [cytosol] + Cob(I)alamin [cytosol] + proton [cytosol] + hydrogenphosphate [cytosol] | several | 3.6.3.33 | g.683.peg.690 and g.683.peg.2430 and g.683.peg.2371 and g.683.peg.86 | -
Cob(II)alamin transport via ABC system | ATP [cytosol] + Cob(II)alamin [extracellular space] + Water [cytosol] → ADP [cytosol] + Cob(II)alamin [cytosol] + proton [cytosol] + hydrogenphosphate [cytosol] | several | - | g.683.peg.690 and g.683.peg.2371 and g.683.peg.86 | -
cadmium transport out via ABC system | ATP [cytosol] + Cadmium [cytosol] + Water [cytosol] → ADP [cytosol] + Cadmium [extracellular space] + proton [cytosol] + hydrogenphosphate [cytosol] | several | 3.6.3.3, 3.6.3.46 | g.683.peg.1912 or g.683.peg.3039 or g.683.peg.3056 | -
cadmium transport out via antiport, reversible | Cadmium [cytosol] + proton [extracellular space] + potassium [extracellular space] ⇌ Cadmium [extracellular space] + proton [cytosol] + potassium [cytosol] | several | - | g.683.peg.1011 | -
potassium transport via uniport reversible (facilitated diffusion) | potassium [extracellular space] ⇌ potassium [cytosol] | several | - | g.683.peg.1565 or g.683.peg.755 or g.683.peg.1428 | -
potassium proton antiporter irreversible | proton [extracellular space] + potassium [cytosol] → proton [cytosol] + potassium [extracellular space] | several | - | g.683.peg.3686 or g.683.peg.2168 or g.683.peg.2211 | -
H+/K+ Gastric/Non-Gastric P-ATPase And ABC ATPase | ATP [cytosol] + Water [cytosol] + potassium [extracellular space] → ADP [cytosol] + proton [extracellular space] + potassium [cytosol] + hydrogenphosphate [cytosol] | several | 3.6.3.10, 3.6.3.12 | g.683.peg.1029 or g.683.peg.1101 or g.683.peg.1302 | -
Zinc transport out via antiport | proton [extracellular space] + potassium [extracellular space] + Zinc [cytosol] ⇌ proton [cytosol] + potassium [cytosol] + Zinc [extracellular space] | several | - | g.683.peg.1011 | -
zinc transport via ABC system | ATP [cytosol] + Water [cytosol] + Zinc [extracellular space] → ADP [cytosol] + proton [cytosol] + hydrogenphosphate [cytosol] + Zinc [cytosol] | several | 3.6.3.5 | g.683.peg.670 and g.683.peg.17 and g.683.peg.415 | -
cellobiose transport via PEPPyr PTS | cellobiose [extracellular space] + Phosphoenolpyruvate [cytosol] → 6-Phospho-beta-D-glucosyl-(1,4)-D-glucose [cytosol] + pyruvate [cytosol] | several | - | (g.683.peg.1260 and (g.683.peg.3261 or g.683.peg.1724 or g.683.peg.2980 or g.683.peg.356 or g.683.peg.836)) or (g.683.peg.3076 or g.683.peg.2523 or g.683.peg.1298) | -
L-cysteinylglycine transport via ABC system | ATP [cytosol] + L-cysteinylglycine [extracellular space] + Water [cytosol] → ADP [cytosol] + L-cysteinylglycine [cytosol] + proton [cytosol] + hydrogenphosphate [cytosol] | several | - | g.683.peg.967 or g.683.peg.859 or (g.683.peg.596 or g.683.peg.912) or (g.683.peg.3328 or g.683.peg.880) or g.683.peg.563 | -
choline transport via proton symport, reversible | Choline [extracellular space] + proton [extracellular space] ⇌ Choline [cytosol] + proton [cytosol] | several | - | g.683.peg.807 | -
CO2 Transporter via Diffusion | carbon dioxide [extracellular space] ⇌ carbon dioxide [cytosol] | several | - | unknown gene | -
cobalt transport in/out via permease (no H+) | Co2+ [cytosol] ⇌ Co2+ [extracellular space] | several | - | g.683.peg.3584 or g.683.peg.2149 | -
cytosine transport in via proton symport | cytosine [extracellular space] + proton [extracellular space] → cytosine [cytosol] + proton [cytosol] | several | - | unknown gene and g.683.peg.2596 | -
L-cysteine reversible transport via proton symport | L-cysteine [extracellular space] + proton [extracellular space] ⇌ L-cysteine [cytosol] + proton [cytosol] | several | - | - | -
diacetyl transport out via proton antiport | Diacetyl [cytosol] + proton [extracellular space] → Diacetyl [extracellular space] + proton [cytosol] | several | - | - | -
D-Alanine Transport via Proton Symport | D-alanine [extracellular space] + proton [extracellular space] ⇌ D-alanine [cytosol] + proton [cytosol] | several | - | g.683.peg.81 or (g.683.peg.81 and unknown gene) | -
deoxycytidine transport in via proton symport reversible | Deoxycytidine [extracellular space] + proton [extracellular space] ⇌ Deoxycytidine [cytosol] + proton [cytosol] | several | - | - | -
2-dehydro-3-deoxy-D-gluconate transport via proton symport, reversible | 2-Dehydro-3-deoxy-D-gluconate [extracellular space] + proton [extracellular space] ⇌ 2-Dehydro-3-deoxy-D-gluconate [cytosol] + proton [cytosol] | several | - | g.683.peg.700 | -
Dopamine transport out via proton symport | dopaminium(1+) [cytosol] + proton [cytosol] → dopaminium(1+) [extracellular space] + proton [extracellular space] | several | - | - | -
Deoxyribose transport via ABC system | ATP [cytosol] + 2-deoxy-D-ribose [extracellular space] + Water [cytosol] → ADP [cytosol] + 2-deoxy-D-ribose [cytosol] + proton [cytosol] + hydrogenphosphate [cytosol] | several | - | g.683.peg.2411 and (g.683.peg.3503 or g.683.peg.2554) and (g.683.peg.2714 or g.683.peg.3203) and g.683.peg.2691 | -
d_Serine transport via proton symport | proton [extracellular space] + D-serine [extracellular space] ⇌ proton [cytosol] + D-serine [cytosol] | several | - | g.683.peg.81 | -
D-Lactate Transport via Proton Symport | proton [extracellular space] + (R)-lactate [extracellular space] ⇌ proton [cytosol] + (R)-lactate [cytosol] | several | - | - | -
Ethanol Reversible Transport | ethanol [extracellular space] ⇌ ethanol [cytosol] | several | - | - | -
iron (II) transport via ABC system | ATP [cytosol] + Fe2+ [extracellular space] + Water [cytosol] → ADP [cytosol] + Fe2+ [cytosol] + proton [cytosol] + hydrogenphosphate [cytosol] | several | - | g.683.peg.3870 | -
Fe2 NAD oxidoreductase | 2 Fe2+ + proton + Nicotinamide adenine dinucleotide ⇌ 2 Fe3+ + Nicotinamide adenine dinucleotide - reduced | cytosol | - | g.683.peg.1986 | -
iron (III) transport via ABC system | ATP [cytosol] + Fe3+ [extracellular space] + Water [cytosol] → ADP [cytosol] + Fe3+ [cytosol] + proton [cytosol] + hydrogenphosphate [cytosol] | several | 3.6.3.30 | unknown gene | -
iron III transport | Fe3+ [extracellular space] → Fe3+ [cytosol] | several | - | g.683.peg.1312 and g.683.peg.1037 | -
Ferrichrome transport via ABC module | ATP [cytosol] + Ferrichrome [extracellular space] + Water [cytosol] → ADP [cytosol] + Ferrichrome [cytosol] + proton [cytosol] + hydrogenphosphate [cytosol] | several | - | unknown gene and g.683.peg.2418 and g.683.peg.2094 and g.683.peg.2068 | -
Folate transport via proton simport | Folate [extracellular space] + proton [extracellular space] ⇌ Folate [cytosol] + proton [cytosol] | several | - | unknown gene | -
formate transport in via proton symport | Formate [extracellular space] + proton [extracellular space] ⇌ Formate [cytosol] + proton [cytosol] | several | - | - | -
D-fructose transport via PEP:Pyr PTS | D-Fructose [extracellular space] + Phosphoenolpyruvate [cytosol] → D-Fructose 1-phosphate [cytosol] + pyruvate [cytosol] | several | - | g.683.peg.4022 and g.683.peg.4007 and g.683.peg.3368 and unknown gene and g.683.peg.4007 | -
D-fructose transport in via proton symport reversible | D-Fructose [extracellular space] + proton [extracellular space] ⇌ D-Fructose [cytosol] + proton [cytosol] | several | - | - | -
D-galactonate transport via proton symport, reversible | D-Galactonate [extracellular space] + proton [extracellular space] ⇌ D-Galactonate [cytosol] + proton [cytosol] | several | - | g.683.peg.2429 | -
Galactitol transport via PEP:Pyr PTS | galactitol [extracellular space] + Phosphoenolpyruvate [cytosol] → Galactitol 1-phosphate [cytosol] + pyruvate [cytosol] | several | - | unknown genes and g.683.peg.3368 and unknown genes | -
galacturonate transport in via proton symport | D-Galacturonate [cytosol] + proton [cytosol] ⇌ D-Galacturonate [extracellular space] + proton [extracellular space] | several | - | g.683.peg.1870 or g.683.peg.2807 or g.683.peg.37 | -
D-galactose transport via ABC system | ATP [cytosol] + D-Galactose [extracellular space] + Water [cytosol] → ADP [cytosol] + D-Galactose [cytosol] + proton [cytosol] + hydrogenphosphate [cytosol] | several | 3.6.3.17 | g.683.peg.4067 and g.683.peg.4061 and g.683.peg.4019 | -
D-Galactose Transport via Proton Symport | D-Galactose [extracellular space] + 2 proton [extracellular space] ⇌ D-Galactose [cytosol] + 2 proton [cytosol] | several | - | g.683.peg.1219 or g.683.peg.2915 | -
D-glucosamine transport via PEP:Pyr PTS | D-Glucosamine [extracellular space] + Phosphoenolpyruvate [cytosol] → D-Glucosamine 6-phosphate [cytosol] + pyruvate [cytosol] | several | - | unknown gene and g.683.peg.3368 | -
glucosamine transport (proton symport) | D-Glucosamine [extracellular space] + proton [extracellular space] ⇌ D-Glucosamine [cytosol] + proton [cytosol] | several | - | - | -
Glycoaldehydye reversible transport | glycolaldehyde [extracellular space] ⇌ glycolaldehyde [cytosol] | several | - | - | -
D-gluconate transport via proton symport, reversible | D-gluconate [extracellular space] + proton [extracellular space] ⇌ D-gluconate [cytosol] + proton [cytosol] | several | - | - | -
glucuronate transport in via proton symport | D-glucuronate [extracellular space] + proton [extracellular space] ⇌ D-glucuronate [cytosol] + proton [cytosol] | several | - | g.683.peg.2807 or g.683.peg.1870 or g.683.peg.37 | -
D-glucose transport via ABC system | ATP [cytosol] + D-glucose [extracellular space] + Water [cytosol] → ADP [cytosol] + D-glucose [cytosol] + proton [cytosol] + hydrogenphosphate [cytosol] | several | 3.6.3.17 | g.683.peg.814 | -
D-glucose transport via PEP:Pyr PTS | D-glucose [extracellular space] + Phosphoenolpyruvate [cytosol] → D-Glucose 6-phosphate [cytosol] + pyruvate [cytosol] | several | - | ((g.683.peg.1580 or g.683.peg.1615) and (g.683.peg.1615 or g.683.peg.1580) and (g.683.peg.1580 or g.683.peg.3589)) or ((g.683.peg.1580 or g.683.peg.1615) and (g.683.peg.3589 or g.683.peg.1580) and unknown gene and g.683.peg.3368 and (g.683.peg.1580 or g.683.peg.1615)) or ((g.683.peg.3845 or g.683.peg.882) and (g.683.peg.882 or g.683.peg.3845)) | -
L-glutamine transport via ABC system | ATP [cytosol] + L-glutamine [extracellular space] + Water [cytosol] → ADP [cytosol] + L-glutamine [cytosol] + proton [cytosol] + hydrogenphosphate [cytosol] | several | 3.6.3.21 | (g.683.peg.1882 or g.683.peg.3223) and unknown genes | -
L-glutamine reversible transport via proton symport | L-glutamine [extracellular space] + proton [extracellular space] ⇌ L-glutamine [cytosol] + proton [cytosol] | several | - | - | -
L-glutamate transport via ABC system | ATP [cytosol] + L-glutamate(1-) [extracellular space] + Water [cytosol] → ADP [cytosol] + L-glutamate(1-) [cytosol] + proton [cytosol] + hydrogenphosphate [cytosol] | several | 3.6.3.21 | (g.683.peg.2786 or g.683.peg.1938) and (g.683.peg.1793 or g.683.peg.2121) and (g.683.peg.2053 or g.683.peg.1576) and g.683.peg.1299 | -
L-glutamate transport via proton symport, reversible | L-glutamate(1-) [extracellular space] + proton [extracellular space] ⇌ L-glutamate(1-) [cytosol] + proton [cytosol] | several | - | g.683.peg.676 | -
Glycyl-L-asparagine transport via ABC system | ATP [cytosol] + Glycyl-L-asparagine [extracellular space] + Water [cytosol] → ADP [cytosol] + Glycyl-L-asparagine [cytosol] + proton [cytosol] + hydrogenphosphate [cytosol] | several | - | g.683.peg.967 or g.683.peg.859 or (g.683.peg.912 or g.683.peg.596) or (g.683.peg.880 or g.683.peg.3328) or g.683.peg.563 | -
Glycyl-L-aspartate transport via ABC system | ATP [cytosol] + Glycyl-L-aspartate [extracellular space] + Water [cytosol] → ADP [cytosol] + Glycyl-L-aspartate [cytosol] + proton [cytosol] + hydrogenphosphate [cytosol] | several | - | g.683.peg.967 or g.683.peg.859 or (g.683.peg.596 or g.683.peg.912) or (g.683.peg.880 or g.683.peg.3328) or g.683.peg.563 | -
sn-Glycerol 3-phosphate transport via ABC system | ATP [cytosol] + Glycerol 3-phosphate [extracellular space] + Water [cytosol] → ADP [cytosol] + Glycerol 3-phosphate [cytosol] + proton [cytosol] + hydrogenphosphate [cytosol] | several | 3.6.3.20 | g.683.peg.3612 or g.683.peg.3681 or g.683.peg.3993 or g.683.peg.3649 | -
glycerol-3-phosphate transport in via proton symport | Glycerol 3-phosphate [extracellular space] + proton [extracellular space] ⇌ Glycerol 3-phosphate [cytosol] + proton [cytosol] | several | - | g.683.peg.3872 | -
Gly-Cys ABC transporter | ATP [cytosol] + Gly-Cys [extracellular space] + Water [cytosol] → ADP [cytosol] + Gly-Cys [cytosol] + proton [cytosol] + hydrogenphosphate [cytosol] | several | - | g.683.peg.967 or g.683.peg.859 or (g.683.peg.596 or g.683.peg.912) or (g.683.peg.3328 or g.683.peg.880) or g.683.peg.563 | -
Glycerol Transport via Channel | Glycerol [cytosol] ⇌ Glycerol [extracellular space] | several | - | g.683.peg.2192 | -
Glycyl-L-glutamine transport via ABC system | ATP [cytosol] + Glycyl-L-glutamine [extracellular space] + Water [cytosol] → ADP [cytosol] + Glycyl-L-glutamine [cytosol] + proton [cytosol] + hydrogenphosphate [cytosol] | several | - | g.683.peg.967 or g.683.peg.859 or (g.683.peg.596 or g.683.peg.912) or (g.683.peg.880 or g.683.peg.3328) or g.683.peg.563 | -
Glycyl-L-glutamate transport via ABC system | ATP [cytosol] + Glycyl-L-glutamate [extracellular space] + Water [cytosol] → ADP [cytosol] + Glycyl-L-glutamate [cytosol] + proton [cytosol] + hydrogenphosphate [cytosol] | several | - | g.683.peg.967 or g.683.peg.859 or (g.683.peg.596 or g.683.peg.912) or (g.683.peg.880 or g.683.peg.3328) or g.683.peg.563 | -
Transport of Glycylleucine by the Apical Pept1 Amino Acid Transporters | Glycylleucine [extracellular space] + proton [extracellular space] → Glycylleucine [cytosol] + proton [cytosol] | several | - | g.683.peg.967 or g.683.peg.859 or (g.683.peg.596 or g.683.peg.912) or (g.683.peg.3328 or g.683.peg.880) or g.683.peg.563 | -
Glycyl-L-methionine transport via ABC system | ATP [cytosol] + Glycyl-L-methionine [extracellular space] + Water [cytosol] → ADP [cytosol] + Glycyl-L-methionine [cytosol] + proton [cytosol] + hydrogenphosphate [cytosol] | several | - | g.683.peg.967 or g.683.peg.859 or (g.683.peg.596 or g.683.peg.912) or (g.683.peg.880 or g.683.peg.3328) or g.683.peg.563 | -
Glycyl-L-phenylalanine transport via ABC system | ATP [cytosol] + Glycylphenylalanine [extracellular space] + Water [cytosol] → ADP [cytosol] + Glycylphenylalanine [cytosol] + proton [cytosol] + hydrogenphosphate [cytosol] | several | - | g.683.peg.967 or g.683.peg.859 or (g.683.peg.596 or g.683.peg.912) or (g.683.peg.3328 or g.683.peg.880) or g.683.peg.563 | -
Glycyl-L-proline transport via ABC system | ATP [cytosol] + Glycylproline [extracellular space] + Water [cytosol] → ADP [cytosol] + Glycylproline [cytosol] + proton [cytosol] + hydrogenphosphate [cytosol] | several | - | g.683.peg.967 or g.683.peg.859 or (g.683.peg.596 or g.683.peg.912) or (g.683.peg.880 or g.683.peg.3328) or g.683.peg.563 | -
Glycyl-L-tyrosine transport via ABC system | ATP [cytosol] + Glycyl-L-tyrosine [extracellular space] + Water [cytosol] → ADP [cytosol] + Glycyl-L-tyrosine [cytosol] + proton [cytosol] + hydrogenphosphate [cytosol] | several | - | g.683.peg.967 or g.683.peg.859 or (g.683.peg.596 or g.683.peg.912) or (g.683.peg.880 or g.683.peg.3328) or g.683.peg.563 | -